Path2Models BMID000000142118: Phenylpropanoid biosynthesis
Organism: Sinorhizobium meliloti GR4
3 reactions and 1 gene.
The model assigns no subsystems; reactions are grouped by the KEGG pathway of their KEGG reaction, so a group may be only a fragment of its pathway. Arrows are two-way because the pipeline did not curate directions.

- 4-hydroxycinnamyl alcohol ⇌ p-hydroxyphenyl lignin in the intracellular. Donor:hydrogen-peroxide oxidoreductase (EC 1.11.1.21, 1.11.1.7), encoded by C770_RS19090 [C770_GR4pC0013].
- coniferol ⇌ guaiacyl lignin in the intracellular. Donor:hydrogen-peroxide oxidoreductase (EC 1.11.1.21, 1.11.1.7), encoded by C770_RS19090 [C770_GR4pC0013].
- sinapyl alcohol ⇌ syringal lignin in the intracellular. Donor:hydrogen-peroxide oxidoreductase (EC 1.11.1.21, 1.11.1.7), encoded by C770_RS19090 [C770_GR4pC0013].